Exchange and demand reactions in Fusobacterium hwasookii ChDC F174
Subsystem of 1307442.5 (emmamglass/Bacterial_Pathogens_GENRE_Database), a genome-scale metabolic model of Fusobacterium hwasookii ChDC F174. It holds 42 reactions.

Boundary reactions, extracellular, both ways: Toxopyrimidine; CoproporphyrinogenIII; Fe2+; Mg; Mn2+; 4MOP; Cl-; K+; Sulfite; Ca2+; Co3+; Dethiobiotin; TPP; ProtoporphyrinogenIX; Na+; mql7; H2O; H+; L-Alanine; L-Arginine; L-Asparagine; L-Aspartate; L-Cysteine; L-Glutamine; L-Glutamate; Glycine; L-Histidine; L-Isoleucine; L-Leucine; L-Lysine; L-Methionine; L-Phenylalanine; L-Proline; L-Serine; L-Threonine; L-Tryptophan; L-Tyrosine; L-Valine; D-Glucose; Co2+; N2.
Boundary reactions, cytosol, leaves the system: Biomass.